One subsystem of modelSbo (franciscozorrilla/Chalmers-iGEM2018), a genome-scale metabolic model of an organism or community that the file does not name: 331 reactions and 36 genes (part 1 of 3).

1. aldehyde dehydrogenase (2-methylbutanol, NADP), EC 1.1.1.-, 1.1.1.2
   2-methylbutanal + H+ + NADPH -> 2-methylbutanol + NADP(+)  (cytoplasm)
   Genes: KQC41035.1 or KQC42065.1 or KQC44632.1 or KQC45188.1 or KQC45555.1
   Note: Reaction included by getModelFromHomology

2. aldehyde dehydrogenase (acetaldehyde, NADP), EC 1.2.1.4
   acetaldehyde + H2O + NADP(+) -> acetate + 2 H+ + NADPH  (cytoplasm)
   Genes: KQC40567.1 or KQC40810.1 or KQC41919.1 or KQC41920.1 or KQC44387.1
   Note: Reaction included by getModelFromHomology

3. aldehyde dehydrogenase (indole-3-acetaldehyde, NADP), EC 1.2.1.4
   H2O + indol-3-ylacetaldehyde + NADP(+) -> 2 H+ + indole-3-acetate + NADPH  (cytoplasm)
   Genes: KQC40567.1 or KQC40810.1 or KQC41919.1 or KQC41920.1 or KQC44387.1
   Note: Reaction included by getModelFromHomology

4. glycerol dehydrogenase (NADP-dependent), EC 1.1.1.156
   glycerol + NADP(+) -> glycerone + H+ + NADPH  (cytoplasm)
   Genes: KQC41035.1 or KQC42888.1 or KQC44632.1 or KQC45555.1
   Note: Reaction included by getModelFromHomology

5. dihydroxyacetone kinase, EC 2.7.1.28, 2.7.1.29
   ATP + glycerone -> ADP + dihydroxyacetone phosphate + H+  (cytoplasm)
   Genes: KQC41704.1 or KQC43163.1
   Note: Reaction included by getModelFromHomology

6. aldehyde dehydrogenase (2-phenylethanol, NADP), EC 1.1.1.2
   H+ + NADPH + phenylacetaldehyde -> 2-phenylethanol + NADP(+)  (cytoplasm)
   Genes: KQC42065.1 or KQC45188.1
   Note: Reaction included by getModelFromHomology

7. aldehyde dehydrogenase (acetylaldehyde, NAD), EC 1.2.1.5
   acetaldehyde + H2O + NAD -> acetate + 2 H+ + NADH  (mitochondrion)
   Genes: KQC40567.1 or KQC40810.1 or KQC41919.1 or KQC41920.1 or KQC44387.1
   Note: Reaction included by getModelFromHomology

8. aldehyde dehydrogenase (acetylaldehyde, NADP), EC 1.2.1.5
   acetaldehyde + H2O + NADP(+) -> acetate + 2 H+ + NADPH  (mitochondrion)
   Genes: KQC40567.1 or KQC40810.1 or KQC41919.1 or KQC41920.1 or KQC44387.1
   Note: Reaction included by getModelFromHomology

9. aldehyde dehydrogenase (indole-3-acetaldehyde, NAD), EC 1.2.1.5
   H2O + indol-3-ylacetaldehyde + NAD -> 2 H+ + indole-3-acetate + NADH  (mitochondrion)
   Genes: KQC40567.1 or KQC40810.1 or KQC41919.1 or KQC41920.1 or KQC44387.1
   Note: Reaction included by getModelFromHomology

10. aldehyde dehydrogenase (indole-3-acetaldehyde, NADP), EC 1.2.1.5
   H2O + indol-3-ylacetaldehyde + NADP(+) -> 2 H+ + indole-3-acetate + NADPH  (mitochondrion)
   Genes: KQC40567.1 or KQC40810.1 or KQC41919.1 or KQC41920.1 or KQC44387.1
   Note: Reaction included by getModelFromHomology

11. aldehyde dehydrogenase (isoamyl alcohol, NADP), EC 1.1.1.2
   3-methylbutanal + H+ + NADPH -> isoamylol + NADP(+)  (cytoplasm)
   Genes: KQC42065.1 or KQC45188.1
   Note: Reaction included by getModelFromHomology

12. aldehyde dehydrogenase (isobutyl alcohol, NADP), EC 1.1.1.2
   H+ + isobutyraldehyde + NADPH -> isobutanol + NADP(+)  (cytoplasm)
   Genes: KQC42065.1 or KQC45188.1
   Note: Reaction included by getModelFromHomology

13. Aminobutyraldehyde dehydrogenase, EC 1.2.1.5
   4-aminobutanal + H2O + NAD -> gamma-aminobutyrate + 2 H+ + NADH  (mitochondrion)
   Genes: KQC40567.1 or KQC40810.1 or KQC41919.1 or KQC41920.1 or KQC44387.1
   Note: Reaction included by getModelFromHomology

14. glycerol-3-phosphate acyltransferase (16:0), ER membrane, EC 2.3.1.15, 2.3.1.42
   palmitoyl-CoA + glycerol 3-phosphate -> CoA + 1-acyl-sn-glycerol 3-phosphate (16:0)  (endoplasmic reticulum membrane)
   Genes: KQC42568.1 or KQC45408.1 or KQC45409.1
   Note: Reaction included by getModelFromHomology

15. 1-acyl-sn-glycerol-3-phosphate acyltransferase (1-16:0, 2-16:1), ER membrane, EC 2.3.1.23, 2.3.1.51
   palmitoleoyl-CoA(4-) + 1-acyl-sn-glycerol 3-phosphate (16:0) -> CoA + phosphatidate (1-16:0, 2-16:1)  (endoplasmic reticulum membrane)
   Genes: KQC40985.1
   Note: Reaction included by getModelFromHomology

16. PA phosphatase (1-16:0, 2-16:1), ER membrane, EC 3.1.3.4
   H2O + phosphatidate (1-16:0, 2-16:1) -> phosphate + diglyceride (1-16:0, 2-16:1)  (endoplasmic reticulum membrane)
   Genes: KQC41915.1
   Note: Reaction included by getModelFromHomology

17. diacylglycerol acyltransferase (1-16:0, 2-16:1, 3-16:0), ER membrane, EC 2.3.1.20, 2.3.1.22, 2.3.1.26
   palmitoyl-CoA + diglyceride (1-16:0, 2-16:1) -> CoA + triglyceride (1-16:0, 2-16:1, 3-16:0)  (endoplasmic reticulum membrane)
   Genes: KQC40924.1 or KQC41335.1 or KQC45231.1
   Note: Reaction included by getModelFromHomology

18. diacylglycerol acyltransferase (1-16:0, 2-16:1, 3-16:1), ER membrane, EC 2.3.1.20, 2.3.1.22, 2.3.1.26
   palmitoleoyl-CoA(4-) + diglyceride (1-16:0, 2-16:1) -> CoA + triglyceride (1-16:0, 2-16:1, 3-16:1)  (endoplasmic reticulum membrane)
   Genes: KQC40924.1 or KQC41335.1 or KQC45231.1
   Note: Reaction included by getModelFromHomology

19. PE (1-16:0, 2-16:1) diacylglycerol (1-16:0, 2-16:1) acyltransferase, ER membrane, EC 2.3.1.158
   diglyceride (1-16:0, 2-16:1) + phosphatidylethanolamine (1-16:0, 2-16:1) <-> triglyceride (1-16:0, 2-16:1, 3-16:1) + 1-acylglycerophosphoethanolamine (16:0)  (endoplasmic reticulum membrane)
   Genes: KQC41346.1
   Note: Reaction included by getModelFromHomology

20. PE (1-16:1, 2-16:1) diacylglycerol (1-16:0, 2-16:1) acyltransferase, ER membrane, EC 2.3.1.158
   diglyceride (1-16:0, 2-16:1) + phosphatidylethanolamine (1-16:1, 2-16:1) <-> triglyceride (1-16:0, 2-16:1, 3-16:1) + 1-acylglycerophosphoethanolamine (16:1)  (endoplasmic reticulum membrane)
   Genes: KQC41346.1
   Note: Reaction included by getModelFromHomology

21. PE (1-18:0, 2-16:1) diacylglycerol (1-16:0, 2-16:1) acyltransferase, ER membrane, EC 2.3.1.158
   diglyceride (1-16:0, 2-16:1) + phosphatidylethanolamine (1-18:0, 2-16:1) <-> triglyceride (1-16:0, 2-16:1, 3-16:1) + 1-acylglycerophosphoethanolamine (18:0)  (endoplasmic reticulum membrane)
   Genes: KQC41346.1
   Note: Reaction included by getModelFromHomology

22. PE (1-18:1, 2-16:1) diacylglycerol (1-16:0, 2-16:1) acyltransferase, ER membrane, EC 2.3.1.158
   diglyceride (1-16:0, 2-16:1) + phosphatidylethanolamine (1-18:1, 2-16:1) <-> triglyceride (1-16:0, 2-16:1, 3-16:1) + 1-acylglycerophosphoethanolamine (18:1)  (endoplasmic reticulum membrane)
   Genes: KQC41346.1
   Note: Reaction included by getModelFromHomology

23. PC (1-16:0, 2-16:1) diacylglycerol (1-16:0, 2-16:1) acyltransferase, ER membrane, EC 2.3.1.158
   diglyceride (1-16:0, 2-16:1) + phosphatidylcholine (1-16:0, 2-16:1) <-> triglyceride (1-16:0, 2-16:1, 3-16:1) + 1-acylglycerophosphocholine (16:0)  (endoplasmic reticulum membrane)
   Genes: KQC41346.1
   Note: Reaction included by getModelFromHomology

24. PC (1-16:1, 2-16:1) diacylglycerol (1-16:0, 2-16:1) acyltransferase, ER membrane, EC 2.3.1.158
   diglyceride (1-16:0, 2-16:1) + phosphatidylcholine (1-16:1, 2-16:1) <-> triglyceride (1-16:0, 2-16:1, 3-16:1) + 1-acylglycerophosphocholine (16:1)  (endoplasmic reticulum membrane)
   Genes: KQC41346.1
   Note: Reaction included by getModelFromHomology

25. PC (1-18:0, 2-16:1) diacylglycerol (1-16:0, 2-16:1) acyltransferase, ER membrane, EC 2.3.1.158
   diglyceride (1-16:0, 2-16:1) + phosphatidylcholine (1-18:0, 2-16:1) <-> triglyceride (1-16:0, 2-16:1, 3-16:1) + 1-acylglycerophosphocholine (18:0)  (endoplasmic reticulum membrane)
   Genes: KQC41346.1
   Note: Reaction included by getModelFromHomology

26. PC (1-18:1, 2-16:1) diacylglycerol (1-16:0, 2-16:1) acyltransferase, ER membrane, EC 2.3.1.158
   diglyceride (1-16:0, 2-16:1) + phosphatidylcholine (1-18:1, 2-16:1) <-> triglyceride (1-16:0, 2-16:1, 3-16:1) + 1-acylglycerophosphocholine (18:1)  (endoplasmic reticulum membrane)
   Genes: KQC41346.1
   Note: Reaction included by getModelFromHomology

27. PC (1-18:1, 2-18:1) diacylglycerol (1-16:0, 2-16:1) acyltransferase, ER membrane, EC 2.3.1.158
   diglyceride (1-16:0, 2-16:1) + phosphatidylcholine (1-18:1, 2-18:1) <-> triglyceride (1-16:0, 2-16:1, 3-18:1) + 1-acylglycerophosphocholine (18:1)  (endoplasmic reticulum membrane)
   Genes: KQC41346.1
   Note: Reaction included by getModelFromHomology

28. PE (1-16:0, 2-18:1) diacylglycerol (1-16:0, 2-16:1) acyltransferase, ER membrane, EC 2.3.1.158
   diglyceride (1-16:0, 2-16:1) + phosphatidylethanolamine (1-16:0, 2-18:1) <-> triglyceride (1-16:0, 2-16:1, 3-18:1) + 1-acylglycerophosphoethanolamine (16:0)  (endoplasmic reticulum membrane)
   Genes: KQC41346.1
   Note: Reaction included by getModelFromHomology

29. PE (1-16:1, 2-18:1) diacylglycerol (1-16:0, 2-16:1) acyltransferase, ER membrane, EC 2.3.1.158
   diglyceride (1-16:0, 2-16:1) + phosphatidylethanolamine (1-16:1, 2-18:1) <-> triglyceride (1-16:0, 2-16:1, 3-18:1) + 1-acylglycerophosphoethanolamine (16:1)  (endoplasmic reticulum membrane)
   Genes: KQC41346.1
   Note: Reaction included by getModelFromHomology

30. PE (1-18:0, 2-18:1) diacylglycerol (1-16:0, 2-16:1) acyltransferase, ER membrane, EC 2.3.1.158
   diglyceride (1-16:0, 2-16:1) + phosphatidylethanolamine (1-18:0, 2-18:1) <-> triglyceride (1-16:0, 2-16:1, 3-18:1) + 1-acylglycerophosphoethanolamine (18:0)  (endoplasmic reticulum membrane)
   Genes: KQC41346.1
   Note: Reaction included by getModelFromHomology

31. PE (1-18:1, 2-18:1) diacylglycerol (1-16:0, 2-16:1) acyltransferase, ER membrane, EC 2.3.1.158
   diglyceride (1-16:0, 2-16:1) + phosphatidylethanolamine (1-18:1, 2-18:1) <-> triglyceride (1-16:0, 2-16:1, 3-18:1) + 1-acylglycerophosphoethanolamine (18:1)  (endoplasmic reticulum membrane)
   Genes: KQC41346.1
   Note: Reaction included by getModelFromHomology

32. PC (1-16:0, 2-18:1) diacylglycerol (1-16:0, 2-16:1) acyltransferase, ER membrane, EC 2.3.1.158
   diglyceride (1-16:0, 2-16:1) + phosphatidylcholine (1-16:0, 2-18:1) <-> triglyceride (1-16:0, 2-16:1, 3-18:1) + 1-acylglycerophosphocholine (16:0)  (endoplasmic reticulum membrane)
   Genes: KQC41346.1
   Note: Reaction included by getModelFromHomology

33. PC (1-16:1, 2-18:1) diacylglycerol (1-16:0, 2-16:1) acyltransferase, ER membrane, EC 2.3.1.158
   diglyceride (1-16:0, 2-16:1) + phosphatidylcholine (1-16:1, 2-18:1) <-> triglyceride (1-16:0, 2-16:1, 3-18:1) + 1-acylglycerophosphocholine (16:1)  (endoplasmic reticulum membrane)
   Genes: KQC41346.1
   Note: Reaction included by getModelFromHomology

34. PC (1-18:0, 2-18:1) diacylglycerol (1-16:0, 2-16:1) acyltransferase, ER membrane, EC 2.3.1.158
   diglyceride (1-16:0, 2-16:1) + phosphatidylcholine (1-18:0, 2-18:1) <-> triglyceride (1-16:0, 2-16:1, 3-18:1) + 1-acylglycerophosphocholine (18:0)  (endoplasmic reticulum membrane)
   Genes: KQC41346.1
   Note: Reaction included by getModelFromHomology

35. PC (1-18:0, 2-16:1) diacylglycerol (1-16:1, 2-16:1) acyltransferase, ER membrane, EC 2.3.1.158
   diglyceride (1-16:1, 2-16:1) + phosphatidylcholine (1-18:0, 2-16:1) <-> triglyceride (1-16:1, 2-16:1, 3-16:1) + 1-acylglycerophosphocholine (18:0)  (endoplasmic reticulum membrane)
   Genes: KQC41346.1
   Note: Reaction included by getModelFromHomology

36. PE (1-16:0, 2-16:1) diacylglycerol (1-16:1, 2-16:1) acyltransferase, ER membrane, EC 2.3.1.158
   diglyceride (1-16:1, 2-16:1) + phosphatidylethanolamine (1-16:0, 2-16:1) <-> triglyceride (1-16:1, 2-16:1, 3-16:1) + 1-acylglycerophosphoethanolamine (16:0)  (endoplasmic reticulum membrane)
   Genes: KQC41346.1
   Note: Reaction included by getModelFromHomology

37. PE (1-16:1, 2-16:1) diacylglycerol (1-16:1, 2-16:1) acyltransferase, ER membrane, EC 2.3.1.158
   diglyceride (1-16:1, 2-16:1) + phosphatidylethanolamine (1-16:1, 2-16:1) <-> triglyceride (1-16:1, 2-16:1, 3-16:1) + 1-acylglycerophosphoethanolamine (16:1)  (endoplasmic reticulum membrane)
   Genes: KQC41346.1
   Note: Reaction included by getModelFromHomology

38. PE (1-18:0, 2-16:1) diacylglycerol (1-16:1, 2-16:1) acyltransferase, ER membrane, EC 2.3.1.158
   diglyceride (1-16:1, 2-16:1) + phosphatidylethanolamine (1-18:0, 2-16:1) <-> triglyceride (1-16:1, 2-16:1, 3-16:1) + 1-acylglycerophosphoethanolamine (18:0)  (endoplasmic reticulum membrane)
   Genes: KQC41346.1
   Note: Reaction included by getModelFromHomology

39. PE (1-18:1, 2-16:1) diacylglycerol (1-16:1, 2-16:1) acyltransferase, ER membrane, EC 2.3.1.158
   diglyceride (1-16:1, 2-16:1) + phosphatidylethanolamine (1-18:1, 2-16:1) <-> triglyceride (1-16:1, 2-16:1, 3-16:1) + 1-acylglycerophosphoethanolamine (18:1)  (endoplasmic reticulum membrane)
   Genes: KQC41346.1
   Note: Reaction included by getModelFromHomology

40. PC (1-16:0, 2-16:1) diacylglycerol (1-16:1, 2-16:1) acyltransferase, ER membrane, EC 2.3.1.158
   diglyceride (1-16:1, 2-16:1) + phosphatidylcholine (1-16:0, 2-16:1) <-> triglyceride (1-16:1, 2-16:1, 3-16:1) + 1-acylglycerophosphocholine (16:0)  (endoplasmic reticulum membrane)
   Genes: KQC41346.1
   Note: Reaction included by getModelFromHomology

41. PC (1-16:1, 2-16:1) diacylglycerol (1-16:1, 2-16:1) acyltransferase, ER membrane, EC 2.3.1.158
   diglyceride (1-16:1, 2-16:1) + phosphatidylcholine (1-16:1, 2-16:1) <-> triglyceride (1-16:1, 2-16:1, 3-16:1) + 1-acylglycerophosphocholine (16:1)  (endoplasmic reticulum membrane)
   Genes: KQC41346.1
   Note: Reaction included by getModelFromHomology

42. PC (1-18:1, 2-16:1) diacylglycerol (1-16:1, 2-16:1) acyltransferase, ER membrane, EC 2.3.1.158
   diglyceride (1-16:1, 2-16:1) + phosphatidylcholine (1-18:1, 2-16:1) <-> triglyceride (1-16:1, 2-16:1, 3-16:1) + 1-acylglycerophosphocholine (18:1)  (endoplasmic reticulum membrane)
   Genes: KQC41346.1
   Note: Reaction included by getModelFromHomology

43. PC (1-18:1, 2-18:1) diacylglycerol (1-16:1, 2-16:1) acyltransferase, ER membrane, EC 2.3.1.158
   diglyceride (1-16:1, 2-16:1) + phosphatidylcholine (1-18:1, 2-18:1) <-> triglyceride (1-16:1, 2-16:1, 3-18:1) + 1-acylglycerophosphocholine (18:1)  (endoplasmic reticulum membrane)
   Genes: KQC41346.1
   Note: Reaction included by getModelFromHomology

44. PE (1-16:0, 2-18:1) diacylglycerol (1-16:1, 2-16:1) acyltransferase, ER membrane, EC 2.3.1.158
   diglyceride (1-16:1, 2-16:1) + phosphatidylethanolamine (1-16:0, 2-18:1) <-> triglyceride (1-16:1, 2-16:1, 3-18:1) + 1-acylglycerophosphoethanolamine (16:0)  (endoplasmic reticulum membrane)
   Genes: KQC41346.1
   Note: Reaction included by getModelFromHomology

45. PE (1-16:1, 2-18:1) diacylglycerol (1-16:1, 2-16:1) acyltransferase, ER membrane, EC 2.3.1.158
   diglyceride (1-16:1, 2-16:1) + phosphatidylethanolamine (1-16:1, 2-18:1) <-> triglyceride (1-16:1, 2-16:1, 3-18:1) + 1-acylglycerophosphoethanolamine (16:1)  (endoplasmic reticulum membrane)
   Genes: KQC41346.1
   Note: Reaction included by getModelFromHomology

46. PE (1-18:0, 2-18:1) diacylglycerol (1-16:1, 2-16:1) acyltransferase, ER membrane, EC 2.3.1.158
   diglyceride (1-16:1, 2-16:1) + phosphatidylethanolamine (1-18:0, 2-18:1) <-> triglyceride (1-16:1, 2-16:1, 3-18:1) + 1-acylglycerophosphoethanolamine (18:0)  (endoplasmic reticulum membrane)
   Genes: KQC41346.1
   Note: Reaction included by getModelFromHomology

47. PE (1-18:1, 2-18:1) diacylglycerol (1-16:1, 2-16:1) acyltransferase, ER membrane, EC 2.3.1.158
   diglyceride (1-16:1, 2-16:1) + phosphatidylethanolamine (1-18:1, 2-18:1) <-> triglyceride (1-16:1, 2-16:1, 3-18:1) + 1-acylglycerophosphoethanolamine (18:1)  (endoplasmic reticulum membrane)
   Genes: KQC41346.1
   Note: Reaction included by getModelFromHomology

48. PC (1-16:0, 2-18:1) diacylglycerol (1-16:1, 2-16:1) acyltransferase, ER membrane, EC 2.3.1.158
   diglyceride (1-16:1, 2-16:1) + phosphatidylcholine (1-16:0, 2-18:1) <-> triglyceride (1-16:1, 2-16:1, 3-18:1) + 1-acylglycerophosphocholine (16:0)  (endoplasmic reticulum membrane)
   Genes: KQC41346.1
   Note: Reaction included by getModelFromHomology

49. PC (1-16:1, 2-18:1) diacylglycerol (1-16:1, 2-16:1) acyltransferase, ER membrane, EC 2.3.1.158
   diglyceride (1-16:1, 2-16:1) + phosphatidylcholine (1-16:1, 2-18:1) <-> triglyceride (1-16:1, 2-16:1, 3-18:1) + 1-acylglycerophosphocholine (16:1)  (endoplasmic reticulum membrane)
   Genes: KQC41346.1
   Note: Reaction included by getModelFromHomology

50. PC (1-18:0, 2-18:1) diacylglycerol (1-16:1, 2-16:1) acyltransferase, ER membrane, EC 2.3.1.158
   diglyceride (1-16:1, 2-16:1) + phosphatidylcholine (1-18:0, 2-18:1) <-> triglyceride (1-16:1, 2-16:1, 3-18:1) + 1-acylglycerophosphocholine (18:0)  (endoplasmic reticulum membrane)
   Genes: KQC41346.1
   Note: Reaction included by getModelFromHomology

51. PC (1-18:0, 2-16:1) diacylglycerol (1-18:0, 2-16:1) acyltransferase, ER membrane, EC 2.3.1.158
   diglyceride (1-18:0, 2-16:1) + phosphatidylcholine (1-18:0, 2-16:1) <-> triglyceride (1-18:0, 2-16:1, 3-16:1) + 1-acylglycerophosphocholine (18:0)  (endoplasmic reticulum membrane)
   Genes: KQC41346.1
   Note: Reaction included by getModelFromHomology

52. PE (1-16:0, 2-16:1) diacylglycerol (1-18:0, 2-16:1) acyltransferase, ER membrane, EC 2.3.1.158
   diglyceride (1-18:0, 2-16:1) + phosphatidylethanolamine (1-16:0, 2-16:1) <-> triglyceride (1-18:0, 2-16:1, 3-16:1) + 1-acylglycerophosphoethanolamine (16:0)  (endoplasmic reticulum membrane)
   Genes: KQC41346.1
   Note: Reaction included by getModelFromHomology

53. PE (1-16:1, 2-16:1) diacylglycerol (1-18:0, 2-16:1) acyltransferase, ER membrane, EC 2.3.1.158
   diglyceride (1-18:0, 2-16:1) + phosphatidylethanolamine (1-16:1, 2-16:1) <-> triglyceride (1-18:0, 2-16:1, 3-16:1) + 1-acylglycerophosphoethanolamine (16:1)  (endoplasmic reticulum membrane)
   Genes: KQC41346.1
   Note: Reaction included by getModelFromHomology

54. PE (1-18:0, 2-16:1) diacylglycerol (1-18:0, 2-16:1) acyltransferase, ER membrane, EC 2.3.1.158
   diglyceride (1-18:0, 2-16:1) + phosphatidylethanolamine (1-18:0, 2-16:1) <-> triglyceride (1-18:0, 2-16:1, 3-16:1) + 1-acylglycerophosphoethanolamine (18:0)  (endoplasmic reticulum membrane)
   Genes: KQC41346.1
   Note: Reaction included by getModelFromHomology

55. PE (1-18:1, 2-16:1) diacylglycerol (1-18:0, 2-16:1) acyltransferase, ER membrane, EC 2.3.1.158
   diglyceride (1-18:0, 2-16:1) + phosphatidylethanolamine (1-18:1, 2-16:1) <-> triglyceride (1-18:0, 2-16:1, 3-16:1) + 1-acylglycerophosphoethanolamine (18:1)  (endoplasmic reticulum membrane)
   Genes: KQC41346.1
   Note: Reaction included by getModelFromHomology

56. PC (1-16:0, 2-16:1) diacylglycerol (1-18:0, 2-16:1) acyltransferase, ER membrane, EC 2.3.1.158
   diglyceride (1-18:0, 2-16:1) + phosphatidylcholine (1-16:0, 2-16:1) <-> triglyceride (1-18:0, 2-16:1, 3-16:1) + 1-acylglycerophosphocholine (16:0)  (endoplasmic reticulum membrane)
   Genes: KQC41346.1
   Note: Reaction included by getModelFromHomology

57. PC (1-16:1, 2-16:1) diacylglycerol (1-18:0, 2-16:1) acyltransferase, ER membrane, EC 2.3.1.158
   diglyceride (1-18:0, 2-16:1) + phosphatidylcholine (1-16:1, 2-16:1) <-> triglyceride (1-18:0, 2-16:1, 3-16:1) + 1-acylglycerophosphocholine (16:1)  (endoplasmic reticulum membrane)
   Genes: KQC41346.1
   Note: Reaction included by getModelFromHomology

58. PC (1-18:1, 2-16:1) diacylglycerol (1-18:0, 2-16:1) acyltransferase, ER membrane, EC 2.3.1.158
   diglyceride (1-18:0, 2-16:1) + phosphatidylcholine (1-18:1, 2-16:1) <-> triglyceride (1-18:0, 2-16:1, 3-16:1) + 1-acylglycerophosphocholine (18:1)  (endoplasmic reticulum membrane)
   Genes: KQC41346.1
   Note: Reaction included by getModelFromHomology

59. PC (1-18:1, 2-18:1) diacylglycerol (1-18:0, 2-16:1) acyltransferase, ER membrane, EC 2.3.1.158
   diglyceride (1-18:0, 2-16:1) + phosphatidylcholine (1-18:1, 2-18:1) <-> triglyceride (1-18:0, 2-16:1, 3-18:1) + 1-acylglycerophosphocholine (18:1)  (endoplasmic reticulum membrane)
   Genes: KQC41346.1
   Note: Reaction included by getModelFromHomology

60. PE (1-16:0, 2-18:1) diacylglycerol (1-18:0, 2-16:1) acyltransferase, ER membrane, EC 2.3.1.158
   diglyceride (1-18:0, 2-16:1) + phosphatidylethanolamine (1-16:0, 2-18:1) <-> triglyceride (1-18:0, 2-16:1, 3-18:1) + 1-acylglycerophosphoethanolamine (16:0)  (endoplasmic reticulum membrane)
   Genes: KQC41346.1
   Note: Reaction included by getModelFromHomology

61. PE (1-16:1, 2-18:1) diacylglycerol (1-18:0, 2-16:1) acyltransferase, ER membrane, EC 2.3.1.158
   diglyceride (1-18:0, 2-16:1) + phosphatidylethanolamine (1-16:1, 2-18:1) <-> triglyceride (1-18:0, 2-16:1, 3-18:1) + 1-acylglycerophosphoethanolamine (16:1)  (endoplasmic reticulum membrane)
   Genes: KQC41346.1
   Note: Reaction included by getModelFromHomology

62. PE (1-18:0, 2-18:1) diacylglycerol (1-18:0, 2-16:1) acyltransferase, ER membrane, EC 2.3.1.158
   diglyceride (1-18:0, 2-16:1) + phosphatidylethanolamine (1-18:0, 2-18:1) <-> triglyceride (1-18:0, 2-16:1, 3-18:1) + 1-acylglycerophosphoethanolamine (18:0)  (endoplasmic reticulum membrane)
   Genes: KQC41346.1
   Note: Reaction included by getModelFromHomology

63. PE (1-18:1, 2-18:1) diacylglycerol (1-18:0, 2-16:1) acyltransferase, ER membrane, EC 2.3.1.158
   diglyceride (1-18:0, 2-16:1) + phosphatidylethanolamine (1-18:1, 2-18:1) <-> triglyceride (1-18:0, 2-16:1, 3-18:1) + 1-acylglycerophosphoethanolamine (18:1)  (endoplasmic reticulum membrane)
   Genes: KQC41346.1
   Note: Reaction included by getModelFromHomology

64. PC (1-16:0, 2-18:1) diacylglycerol (1-18:0, 2-16:1) acyltransferase, ER membrane, EC 2.3.1.158
   diglyceride (1-18:0, 2-16:1) + phosphatidylcholine (1-16:0, 2-18:1) <-> triglyceride (1-18:0, 2-16:1, 3-18:1) + 1-acylglycerophosphocholine (16:0)  (endoplasmic reticulum membrane)
   Genes: KQC41346.1
   Note: Reaction included by getModelFromHomology

65. PC (1-16:1, 2-18:1) diacylglycerol (1-18:0, 2-16:1) acyltransferase, ER membrane, EC 2.3.1.158
   diglyceride (1-18:0, 2-16:1) + phosphatidylcholine (1-16:1, 2-18:1) <-> triglyceride (1-18:0, 2-16:1, 3-18:1) + 1-acylglycerophosphocholine (16:1)  (endoplasmic reticulum membrane)
   Genes: KQC41346.1
   Note: Reaction included by getModelFromHomology

66. PC (1-18:0, 2-18:1) diacylglycerol (1-18:0, 2-16:1) acyltransferase, ER membrane, EC 2.3.1.158
   diglyceride (1-18:0, 2-16:1) + phosphatidylcholine (1-18:0, 2-18:1) <-> triglyceride (1-18:0, 2-16:1, 3-18:1) + 1-acylglycerophosphocholine (18:0)  (endoplasmic reticulum membrane)
   Genes: KQC41346.1
   Note: Reaction included by getModelFromHomology

67. PC (1-18:0, 2-16:1) diacylglycerol (1-18:1, 2-16:1) acyltransferase, ER membrane, EC 2.3.1.158
   diglyceride (1-18:1, 2-16:1) + phosphatidylcholine (1-18:0, 2-16:1) <-> triglyceride (1-18:1, 2-16:1, 3-16:1) + 1-acylglycerophosphocholine (18:0)  (endoplasmic reticulum membrane)
   Genes: KQC41346.1
   Note: Reaction included by getModelFromHomology

68. PE (1-16:0, 2-16:1) diacylglycerol (1-18:1, 2-16:1) acyltransferase, ER membrane, EC 2.3.1.158
   diglyceride (1-18:1, 2-16:1) + phosphatidylethanolamine (1-16:0, 2-16:1) <-> triglyceride (1-18:1, 2-16:1, 3-16:1) + 1-acylglycerophosphoethanolamine (16:0)  (endoplasmic reticulum membrane)
   Genes: KQC41346.1
   Note: Reaction included by getModelFromHomology

69. PE (1-16:1, 2-16:1) diacylglycerol (1-18:1, 2-16:1) acyltransferase, ER membrane, EC 2.3.1.158
   diglyceride (1-18:1, 2-16:1) + phosphatidylethanolamine (1-16:1, 2-16:1) <-> triglyceride (1-18:1, 2-16:1, 3-16:1) + 1-acylglycerophosphoethanolamine (16:1)  (endoplasmic reticulum membrane)
   Genes: KQC41346.1
   Note: Reaction included by getModelFromHomology

70. PE (1-18:0, 2-16:1) diacylglycerol (1-18:1, 2-16:1) acyltransferase, ER membrane, EC 2.3.1.158
   diglyceride (1-18:1, 2-16:1) + phosphatidylethanolamine (1-18:0, 2-16:1) <-> triglyceride (1-18:1, 2-16:1, 3-16:1) + 1-acylglycerophosphoethanolamine (18:0)  (endoplasmic reticulum membrane)
   Genes: KQC41346.1
   Note: Reaction included by getModelFromHomology

71. PE (1-18:1, 2-16:1) diacylglycerol (1-18:1, 2-16:1) acyltransferase, ER membrane, EC 2.3.1.158
   diglyceride (1-18:1, 2-16:1) + phosphatidylethanolamine (1-18:1, 2-16:1) <-> triglyceride (1-18:1, 2-16:1, 3-16:1) + 1-acylglycerophosphoethanolamine (18:1)  (endoplasmic reticulum membrane)
   Genes: KQC41346.1
   Note: Reaction included by getModelFromHomology

72. PC (1-16:0, 2-16:1) diacylglycerol (1-18:1, 2-16:1) acyltransferase, ER membrane, EC 2.3.1.158
   diglyceride (1-18:1, 2-16:1) + phosphatidylcholine (1-16:0, 2-16:1) <-> triglyceride (1-18:1, 2-16:1, 3-16:1) + 1-acylglycerophosphocholine (16:0)  (endoplasmic reticulum membrane)
   Genes: KQC41346.1
   Note: Reaction included by getModelFromHomology

73. PC (1-16:1, 2-16:1) diacylglycerol (1-18:1, 2-16:1) acyltransferase, ER membrane, EC 2.3.1.158
   diglyceride (1-18:1, 2-16:1) + phosphatidylcholine (1-16:1, 2-16:1) <-> triglyceride (1-18:1, 2-16:1, 3-16:1) + 1-acylglycerophosphocholine (16:1)  (endoplasmic reticulum membrane)
   Genes: KQC41346.1
   Note: Reaction included by getModelFromHomology

74. PC (1-18:1, 2-16:1) diacylglycerol (1-18:1, 2-16:1) acyltransferase, ER membrane, EC 2.3.1.158
   diglyceride (1-18:1, 2-16:1) + phosphatidylcholine (1-18:1, 2-16:1) <-> triglyceride (1-18:1, 2-16:1, 3-16:1) + 1-acylglycerophosphocholine (18:1)  (endoplasmic reticulum membrane)
   Genes: KQC41346.1
   Note: Reaction included by getModelFromHomology

75. PC (1-18:1, 2-18:1) diacylglycerol (1-18:1, 2-16:1) acyltransferase, ER membrane, EC 2.3.1.158
   diglyceride (1-18:1, 2-16:1) + phosphatidylcholine (1-18:1, 2-18:1) <-> triglyceride (1-18:1, 2-16:1, 3-18:1) + 1-acylglycerophosphocholine (18:1)  (endoplasmic reticulum membrane)
   Genes: KQC41346.1
   Note: Reaction included by getModelFromHomology

76. PE (1-16:0, 2-18:1) diacylglycerol (1-18:1, 2-16:1) acyltransferase, ER membrane, EC 2.3.1.158
   diglyceride (1-18:1, 2-16:1) + phosphatidylethanolamine (1-16:0, 2-18:1) <-> triglyceride (1-18:1, 2-16:1, 3-18:1) + 1-acylglycerophosphoethanolamine (16:0)  (endoplasmic reticulum membrane)
   Genes: KQC41346.1
   Note: Reaction included by getModelFromHomology

77. PE (1-16:1, 2-18:1) diacylglycerol (1-18:1, 2-16:1) acyltransferase, ER membrane, EC 2.3.1.158
   diglyceride (1-18:1, 2-16:1) + phosphatidylethanolamine (1-16:1, 2-18:1) <-> triglyceride (1-18:1, 2-16:1, 3-18:1) + 1-acylglycerophosphoethanolamine (16:1)  (endoplasmic reticulum membrane)
   Genes: KQC41346.1
   Note: Reaction included by getModelFromHomology

78. PE (1-18:0, 2-18:1) diacylglycerol (1-18:1, 2-16:1) acyltransferase, ER membrane, EC 2.3.1.158
   diglyceride (1-18:1, 2-16:1) + phosphatidylethanolamine (1-18:0, 2-18:1) <-> triglyceride (1-18:1, 2-16:1, 3-18:1) + 1-acylglycerophosphoethanolamine (18:0)  (endoplasmic reticulum membrane)
   Genes: KQC41346.1
   Note: Reaction included by getModelFromHomology

79. PE (1-18:1, 2-18:1) diacylglycerol (1-18:1, 2-16:1) acyltransferase, ER membrane, EC 2.3.1.158
   diglyceride (1-18:1, 2-16:1) + phosphatidylethanolamine (1-18:1, 2-18:1) <-> triglyceride (1-18:1, 2-16:1, 3-18:1) + 1-acylglycerophosphoethanolamine (18:1)  (endoplasmic reticulum membrane)
   Genes: KQC41346.1
   Note: Reaction included by getModelFromHomology

80. PC (1-16:0, 2-18:1) diacylglycerol (1-18:1, 2-16:1) acyltransferase, ER membrane, EC 2.3.1.158
   diglyceride (1-18:1, 2-16:1) + phosphatidylcholine (1-16:0, 2-18:1) <-> triglyceride (1-18:1, 2-16:1, 3-18:1) + 1-acylglycerophosphocholine (16:0)  (endoplasmic reticulum membrane)
   Genes: KQC41346.1
   Note: Reaction included by getModelFromHomology

81. PC (1-16:1, 2-18:1) diacylglycerol (1-18:1, 2-16:1) acyltransferase, ER membrane, EC 2.3.1.158
   diglyceride (1-18:1, 2-16:1) + phosphatidylcholine (1-16:1, 2-18:1) <-> triglyceride (1-18:1, 2-16:1, 3-18:1) + 1-acylglycerophosphocholine (16:1)  (endoplasmic reticulum membrane)
   Genes: KQC41346.1
   Note: Reaction included by getModelFromHomology

82. PC (1-18:0, 2-18:1) diacylglycerol (1-18:1, 2-16:1) acyltransferase, ER membrane, EC 2.3.1.158
   diglyceride (1-18:1, 2-16:1) + phosphatidylcholine (1-18:0, 2-18:1) <-> triglyceride (1-18:1, 2-16:1, 3-18:1) + 1-acylglycerophosphocholine (18:0)  (endoplasmic reticulum membrane)
   Genes: KQC41346.1
   Note: Reaction included by getModelFromHomology

83. PC (1-18:0, 2-16:1) diacylglycerol (1-16:0, 2-18:1) acyltransferase, ER membrane, EC 2.3.1.158
   diglyceride (1-16:0, 2-18:1) + phosphatidylcholine (1-18:0, 2-16:1) <-> triglyceride (1-16:0, 2-18:1, 3-16:1) + 1-acylglycerophosphocholine (18:0)  (endoplasmic reticulum membrane)
   Genes: KQC41346.1
   Note: Reaction included by getModelFromHomology

84. PE (1-16:0, 2-16:1) diacylglycerol (1-16:0, 2-18:1) acyltransferase, ER membrane, EC 2.3.1.158
   diglyceride (1-16:0, 2-18:1) + phosphatidylethanolamine (1-16:0, 2-16:1) <-> triglyceride (1-16:0, 2-18:1, 3-16:1) + 1-acylglycerophosphoethanolamine (16:0)  (endoplasmic reticulum membrane)
   Genes: KQC41346.1
   Note: Reaction included by getModelFromHomology

85. PE (1-16:1, 2-16:1) diacylglycerol (1-16:0, 2-18:1) acyltransferase, ER membrane, EC 2.3.1.158
   diglyceride (1-16:0, 2-18:1) + phosphatidylethanolamine (1-16:1, 2-16:1) <-> triglyceride (1-16:0, 2-18:1, 3-16:1) + 1-acylglycerophosphoethanolamine (16:1)  (endoplasmic reticulum membrane)
   Genes: KQC41346.1
   Note: Reaction included by getModelFromHomology

86. PE (1-18:0, 2-16:1) diacylglycerol (1-16:0, 2-18:1) acyltransferase, ER membrane, EC 2.3.1.158
   diglyceride (1-16:0, 2-18:1) + phosphatidylethanolamine (1-18:0, 2-16:1) <-> triglyceride (1-16:0, 2-18:1, 3-16:1) + 1-acylglycerophosphoethanolamine (18:0)  (endoplasmic reticulum membrane)
   Genes: KQC41346.1
   Note: Reaction included by getModelFromHomology

87. PE (1-18:1, 2-16:1) diacylglycerol (1-16:0, 2-18:1) acyltransferase, ER membrane, EC 2.3.1.158
   diglyceride (1-16:0, 2-18:1) + phosphatidylethanolamine (1-18:1, 2-16:1) <-> triglyceride (1-16:0, 2-18:1, 3-16:1) + 1-acylglycerophosphoethanolamine (18:1)  (endoplasmic reticulum membrane)
   Genes: KQC41346.1
   Note: Reaction included by getModelFromHomology

88. PC (1-16:0, 2-16:1) diacylglycerol (1-16:0, 2-18:1) acyltransferase, ER membrane, EC 2.3.1.158
   diglyceride (1-16:0, 2-18:1) + phosphatidylcholine (1-16:0, 2-16:1) <-> triglyceride (1-16:0, 2-18:1, 3-16:1) + 1-acylglycerophosphocholine (16:0)  (endoplasmic reticulum membrane)
   Genes: KQC41346.1
   Note: Reaction included by getModelFromHomology

89. PC (1-16:1, 2-16:1) diacylglycerol (1-16:0, 2-18:1) acyltransferase, ER membrane, EC 2.3.1.158
   diglyceride (1-16:0, 2-18:1) + phosphatidylcholine (1-16:1, 2-16:1) <-> triglyceride (1-16:0, 2-18:1, 3-16:1) + 1-acylglycerophosphocholine (16:1)  (endoplasmic reticulum membrane)
   Genes: KQC41346.1
   Note: Reaction included by getModelFromHomology

90. PC (1-18:1, 2-16:1) diacylglycerol (1-16:0, 2-18:1) acyltransferase, ER membrane, EC 2.3.1.158
   diglyceride (1-16:0, 2-18:1) + phosphatidylcholine (1-18:1, 2-16:1) <-> triglyceride (1-16:0, 2-18:1, 3-16:1) + 1-acylglycerophosphocholine (18:1)  (endoplasmic reticulum membrane)
   Genes: KQC41346.1
   Note: Reaction included by getModelFromHomology

91. PC (1-18:1, 2-18:1) diacylglycerol (1-16:0, 2-18:1) acyltransferase, ER membrane, EC 2.3.1.158
   diglyceride (1-16:0, 2-18:1) + phosphatidylcholine (1-18:1, 2-18:1) <-> triglyceride (1-16:0, 2-18:1, 3-18:1) + 1-acylglycerophosphocholine (18:1)  (endoplasmic reticulum membrane)
   Genes: KQC41346.1
   Note: Reaction included by getModelFromHomology

92. PE (1-16:0, 2-18:1) diacylglycerol (1-16:0, 2-18:1) acyltransferase, ER membrane, EC 2.3.1.158
   diglyceride (1-16:0, 2-18:1) + phosphatidylethanolamine (1-16:0, 2-18:1) <-> triglyceride (1-16:0, 2-18:1, 3-18:1) + 1-acylglycerophosphoethanolamine (16:0)  (endoplasmic reticulum membrane)
   Genes: KQC41346.1
   Note: Reaction included by getModelFromHomology

93. PE (1-16:1, 2-18:1) diacylglycerol (1-16:0, 2-18:1) acyltransferase, ER membrane, EC 2.3.1.158
   diglyceride (1-16:0, 2-18:1) + phosphatidylethanolamine (1-16:1, 2-18:1) <-> triglyceride (1-16:0, 2-18:1, 3-18:1) + 1-acylglycerophosphoethanolamine (16:1)  (endoplasmic reticulum membrane)
   Genes: KQC41346.1
   Note: Reaction included by getModelFromHomology

94. PE (1-18:0, 2-18:1) diacylglycerol (1-16:0, 2-18:1) acyltransferase, ER membrane, EC 2.3.1.158
   diglyceride (1-16:0, 2-18:1) + phosphatidylethanolamine (1-18:0, 2-18:1) <-> triglyceride (1-16:0, 2-18:1, 3-18:1) + 1-acylglycerophosphoethanolamine (18:0)  (endoplasmic reticulum membrane)
   Genes: KQC41346.1
   Note: Reaction included by getModelFromHomology

95. PE (1-18:1, 2-18:1) diacylglycerol (1-16:0, 2-18:1) acyltransferase, ER membrane, EC 2.3.1.158
   diglyceride (1-16:0, 2-18:1) + phosphatidylethanolamine (1-18:1, 2-18:1) <-> triglyceride (1-16:0, 2-18:1, 3-18:1) + 1-acylglycerophosphoethanolamine (18:1)  (endoplasmic reticulum membrane)
   Genes: KQC41346.1
   Note: Reaction included by getModelFromHomology

96. PC (1-16:0, 2-18:1) diacylglycerol (1-16:0, 2-18:1) acyltransferase, ER membrane, EC 2.3.1.158
   diglyceride (1-16:0, 2-18:1) + phosphatidylcholine (1-16:0, 2-18:1) <-> triglyceride (1-16:0, 2-18:1, 3-18:1) + 1-acylglycerophosphocholine (16:0)  (endoplasmic reticulum membrane)
   Genes: KQC41346.1
   Note: Reaction included by getModelFromHomology

97. PC (1-16:1, 2-18:1) diacylglycerol (1-16:0, 2-18:1) acyltransferase, ER membrane, EC 2.3.1.158
   diglyceride (1-16:0, 2-18:1) + phosphatidylcholine (1-16:1, 2-18:1) <-> triglyceride (1-16:0, 2-18:1, 3-18:1) + 1-acylglycerophosphocholine (16:1)  (endoplasmic reticulum membrane)
   Genes: KQC41346.1
   Note: Reaction included by getModelFromHomology

98. PC (1-18:0, 2-18:1) diacylglycerol (1-16:0, 2-18:1) acyltransferase, ER membrane, EC 2.3.1.158
   diglyceride (1-16:0, 2-18:1) + phosphatidylcholine (1-18:0, 2-18:1) <-> triglyceride (1-16:0, 2-18:1, 3-18:1) + 1-acylglycerophosphocholine (18:0)  (endoplasmic reticulum membrane)
   Genes: KQC41346.1
   Note: Reaction included by getModelFromHomology

99. PC (1-18:0, 2-16:1) diacylglycerol (1-16:1, 2-18:1) acyltransferase, ER membrane, EC 2.3.1.158
   diglyceride (1-16:1, 2-18:1) + phosphatidylcholine (1-18:0, 2-16:1) <-> triglyceride (1-16:1, 2-18:1, 3-16:1) + 1-acylglycerophosphocholine (18:0)  (endoplasmic reticulum membrane)
   Genes: KQC41346.1
   Note: Reaction included by getModelFromHomology

100. PE (1-16:0, 2-16:1) diacylglycerol (1-16:1, 2-18:1) acyltransferase, ER membrane, EC 2.3.1.158
   diglyceride (1-16:1, 2-18:1) + phosphatidylethanolamine (1-16:0, 2-16:1) <-> triglyceride (1-16:1, 2-18:1, 3-16:1) + 1-acylglycerophosphoethanolamine (16:0)  (endoplasmic reticulum membrane)
   Genes: KQC41346.1
   Note: Reaction included by getModelFromHomology

101. PE (1-16:1, 2-16:1) diacylglycerol (1-16:1, 2-18:1) acyltransferase, ER membrane, EC 2.3.1.158
   diglyceride (1-16:1, 2-18:1) + phosphatidylethanolamine (1-16:1, 2-16:1) <-> triglyceride (1-16:1, 2-18:1, 3-16:1) + 1-acylglycerophosphoethanolamine (16:1)  (endoplasmic reticulum membrane)
   Genes: KQC41346.1
   Note: Reaction included by getModelFromHomology

102. PE (1-18:0, 2-16:1) diacylglycerol (1-16:1, 2-18:1) acyltransferase, ER membrane, EC 2.3.1.158
   diglyceride (1-16:1, 2-18:1) + phosphatidylethanolamine (1-18:0, 2-16:1) <-> triglyceride (1-16:1, 2-18:1, 3-16:1) + 1-acylglycerophosphoethanolamine (18:0)  (endoplasmic reticulum membrane)
   Genes: KQC41346.1
   Note: Reaction included by getModelFromHomology

Subsystem: Glycerolipid metabolism